map00670 in Lactiplantibacillus plantarum WCFS1
Subsystem of AU2 (SystemsBioinformatics/pub-data), a genome-scale metabolic model of Lactiplantibacillus plantarum WCFS1. It holds 8 reactions and 6 genes.

reaction | equation | compartment | EC | gene rule | PMID
FOLR2: Folate reductase | Folate + NADPH -> NADP+ + 7,8-Dihydrofolate | cytosol | 1.5.1.3 | lp_1869 | -
DHFR: Dihydrofolate reductase | 7,8-Dihydrofolate + H+ + NADPH <-> NADP+ + 5,6,7,8-Tetrahydrofolate | cytosol | 1.5.1.3 | lp_1869 | -
GARFT: Phosphoribosylglycinamide formyltransferase | N1-(5-Phospho-D-ribosyl)glycinamide + 10-Formyltetrahydrofolate <-> 5,6,7,8-Tetrahydrofolate + H+ + N2-Formyl-N1-(5-phospho-D-ribosyl)glycinamide | cytosol | 2.1.2.2 | lp_2721 | -
FTHFLi: Formate-tetrahydrofolate ligase | Formate + 5,6,7,8-Tetrahydrofolate + ATP C10H12N5O13P3 -> 10-Formyltetrahydrofolate + ADP C10H12N5O10P2 + Phosphate | cytosol | 6.3.4.3 | lp_1779 | -
AICART: Phosphoribosylaminoimidazolecarboxamide formyltransferase | 5-Amino-1-(5-Phospho-D-ribosyl)imidazole-4-carboxamide + 10-Formyltetrahydrofolate <-> 5-Formamido-1-(5-phospho-D-ribosyl)imidazole-4-carboxamide + 5,6,7,8-Tetrahydrofolate | cytosol | 2.1.2.3 | lp_2720 | -
GHMT2r: Glycine hydroxymethyltransferase, reversible | 5,6,7,8-Tetrahydrofolate + L-Serine <-> H2O + Glycine + 5,10-Methylenetetrahydrofolate | cytosol | 2.1.2.1 | lp_2375 | -
MTHFD: Methylenetetrahydrofolate dehydrogenase (NADP) | 5,10-Methylenetetrahydrofolate + NADP+ <-> NADPH + 5,10-Methenyltetrahydrofolate | cytosol | 1.5.1.5 | lp_1599 | -
MTHFC: Methenyltetrahydrofolate cyclohydrolase | H2O + 5,10-Methenyltetrahydrofolate <-> 10-Formyltetrahydrofolate + H+ | cytosol | 1.5.1.15, 3.5.4.9 | lp_1599 | -